Cardiolipin Biosynthesis CL(15:0/16:0/a-21:0/23:0) (SMP0204810)

Organism: Homo sapiens
Category: Metabolic

Description
Cardiolipin (CL) is an important component of the inner mitochondrial membrane where it constitutes about 20% of the total lipid composition. It is essential for the optimal function of numerous enzymes that are involved in mitochondrial energy metabolism (Wikipedia). Cardiolipin biosynthesis occurs mainly in the mitochondria, but there also exists an alternative synthesis route for CDP-diacylglycerol that takes place in the endoplasmic reticulum. This second route may supplement this pathway. All membrane-localized enzymes are coloured dark green in the image. First, dihydroxyacetone phosphate (or glycerone phosphate) from glycolysis is used by the cytosolic enzyme glycerol-3-phosphate dehydrogenase [NAD(+)] to synthesize sn-glycerol 3-phosphate. Second, the mitochondrial outer membrane enzyme glycerol-3-phosphate acyltransferase esterifies an acyl-group to the sn-1 position of sn-glycerol 3-phosphate to form 1-acyl-sn-glycerol 3-phosphate (lysophosphatidic acid or LPA). Third, the enzyme 1-acyl-sn-glycerol-3-phosphate acyltransferase converts LPA into phosphatidic acid (PA or 1,2-diacyl-sn-glycerol 3-phosphate) by esterifying an acyl-group to the sn-2 position of the glycerol backbone. PA is then transferred to the inner mitochondrial membrane to continue cardiolipin synthesis. Fourth, magnesium-dependent phosphatidate cytidylyltransferase catalyzes the conversion of PA into CDP-diacylglycerol. Fifth, CDP-diacylglycerol--glycerol-3-phosphate 3-phosphatidyltransferase synthesizes phosphatidylglycerophosphate (PGP). Sixth, phosphatidylglycerophosphatase and protein-tyrosine phosphatase dephosphorylates PGP to form phosphatidylglycerol (PG). Last, cardiolipin synthase catalyzes the synthesis of cardiolipin by transferring a phosphatidyl group from a second CDP-diacylglycerol to PG. It requires a divalent metal cation cofactor.

References
PMID 16678169, PMID 21173190, PMID 22409430, PMID 16460752, PMID 24549054, PMID 7772607, PMID 14702039, PMID 17974005